Cardiolipin Biosynthesis CL(14:0/15:0/16:0/22:1(13Z)) (SMP0096444, PW097467)

Organism: Drosophila melanogaster
Category: Metabolic

Description:
Cardiolipin (CL) is an important component of the inner mitochondrial membrane where it constitutes about 20% of the total lipid composition. It is essential for the optimal function of numerous enzymes that are involved in mitochondrial energy metabolism (Wikipedia). Cardiolipin biosynthesis occurs mainly in the mitochondria, but there also exists an alternative synthesis route for CDP-diacylglycerol that takes place in the endoplasmic reticulum. This second route may supplement this pathway. All membrane-localized enzymes are coloured dark green in the image. First, dihydroxyacetone phosphate (or glycerone phosphate) from glycolysis is used by the cytosolic enzyme glycerol-3-phosphate dehydrogenase [NAD(+)] to synthesize sn-glycerol 3-phosphate. Second, the mitochondrial outer membrane enzyme glycerol-3-phosphate acyltransferase esterifies an acyl-group to the sn-1 position of sn-glycerol 3-phosphate to form 1-acyl-sn-glycerol 3-phosphate (lysophosphatidic acid or LPA). Third, the enzyme 1-acyl-sn-glycerol-3-phosphate acyltransferase converts LPA into phosphatidic acid (PA or 1,2-diacyl-sn-glycerol 3-phosphate) by esterifying an acyl-group to the sn-2 position of the glycerol backbone. PA is then transferred to the inner mitochondrial membrane to continue cardiolipin synthesis. Fourth, magnesium-dependent phosphatidate cytidylyltransferase catalyzes the conversion of PA into CDP-diacylglycerol. Fifth, CDP-diacylglycerol--glycerol-3-phosphate 3-phosphatidyltransferase synthesizes phosphatidylglycerophosphate (PGP). Sixth, phosphatidylglycerophosphatase and protein-tyrosine phosphatase dephosphorylates PGP to form phosphatidylglycerol (PG). Last, cardiolipin synthase catalyzes the synthesis of cardiolipin by transferring a phosphatidyl group from a second CDP-diacylglycerol to PG. It requires a divalent metal cation cofactor.

Proteins:
Phosphatidate cytidylyltransferase (CdsA-RA, B6IDT4); BcDNA.GH07066 (mino, Q9Y137); 1-acyl-sn-glycerol-3-phosphate acyltransferase (Agpat1, Q9VYJ4); Glycerol-3-phosphate dehydrogenase [NAD(+)], cytoplasmic (Gpdh, Q9VML0); CDP-diacylglycerol--glycerol-3-phosphate 3-phosphatidyltransferase (PL D, Q9VE36); Phosphatidylglycerophosphatase and protein-tyrosine phosphatase 1 (PTPMT1, Q9VCI6); Probable cardiolipin synthase (CMP-forming) (CLS, Q9VBN4)

Metabolites:
CDP-DG(14:0/15:0); CDP-DG(16:0/22:1(13Z)); CL(14:0/15:0/16:0/22:1(13Z)); Coenzyme A; Cytidine monophosphate; Cytidine triphosphate; Dihydroxyacetone phosphate; Glycerol 3-phosphate; Hydrogen Ion; LPA(14:0/0:0); NAD; NADH; PA(14:0/15:0); PG(14:0/15:0); PGP(14:0/15:0); Pentadecanoyl-CoA; Phosphate; Pyrophosphate; Tetradecanoyl-CoA; Water

Reactions:
1. NADH + Dihydroxyacetone phosphate + Hydrogen Ion => NAD + Glycerol 3-phosphate; catalysed by Glycerol-3-phosphate dehydrogenase [NAD(+)], cytoplasmic (Gpdh)
2. Tetradecanoyl-CoA + Glycerol 3-phosphate => Coenzyme A + LPA(14:0/0:0); catalysed by BcDNA.GH07066 (mino)
3. Pentadecanoyl-CoA + LPA(14:0/0:0) => Coenzyme A + PA(14:0/15:0); catalysed by 1-acyl-sn-glycerol-3-phosphate acyltransferase (Agpat1)
4. Transport: PA(14:0/15:0) [Mitochondrial Outer Membrane] => PA(14:0/15:0) [Mitochondrial Inner Membrane]
5. Cytidine triphosphate + PA(14:0/15:0) => CDP-DG(14:0/15:0) + Pyrophosphate; catalysed by Phosphatidate cytidylyltransferase (CdsA-RA); EC 2.7.7.41
6. CDP-DG(14:0/15:0) + Glycerol 3-phosphate => Cytidine monophosphate + PGP(14:0/15:0); catalysed by CDP-diacylglycerol--glycerol-3-phosphate 3-phosphatidyltransferase (PL D); EC 2.7.8.5
7. Water + PGP(14:0/15:0) => PG(14:0/15:0) + Phosphate; catalysed by Phosphatidylglycerophosphatase and protein-tyrosine phosphatase 1 (PTPMT1)
8. CDP-DG(16:0/22:1(13Z)) + PG(14:0/15:0) => Cytidine monophosphate + CL(14:0/15:0/16:0/22:1(13Z)); catalysed by Probable cardiolipin synthase (CMP-forming) (CLS)

Linked pathways:
Glycolysis via Dihydroxyacetone phosphate

References:
PMID 21676256, PMID 22409430